One subsystem of AGORA2 Gea obscuriglobus UQM 2246, a genome-scale metabolic model of Gea obscuriglobus UQM 2246, version 2.01: 149 reactions and 26 genes.
Reactions are grouped by the subsystem they have in other AGORA2 strains.

1. 14-methyl-hexa-decanoyl-ACP[acyl-carrier-protein] transferase, EC 2.3.1.180
   14-methyl-hexa-decanoyl-ACP + CoA <=> acyl carrier protein + fa12coa,Anteiso-C17:0 CoA Anteisoheptadecanoyl-CoA  (cytoplasm)
   Genes: GEMOB_RS25250

2. 2-methylbutanoyl-CoA[acyl-carrier-protein] transferase, EC 2.3.1.180
   2-methylbutanoyl-CoA(4-) + acyl carrier protein <=> 2-methylbutanoyl-ACP,2-methylbutyryl-ACP + CoA  (cytoplasm)
   Genes: GEMOB_RS25250

3. 12-methyl-tetra-decanoyl-ACP[acyl-carrier-protein] transferase, EC 2.3.1.180
   12-methyl-tetra-decanoyl-ACP + CoA <=> acyl carrier protein + fa4coa,Anteiso-C15:0 CoA Anteisopentadecanoyl-CoA  (cytoplasm)
   Genes: GEMOB_RS25250

4. 2-methylpropionyl-CoA[acyl-carrier-protein] transferase, EC 2.3.1.180
   acyl carrier protein + isobutyryl-CoA(4-) <=> 2-methylpropionyl-ACP,isobutyryl-ACP + CoA  (cytoplasm)
   Genes: GEMOB_RS25250

5. 14-methyl-pentadecanoyl-ACP[acyl-carrier-protein] transferase, EC 2.3.1.180
   14-methyl-pentadecanoyl-ACP + CoA <=> acyl carrier protein + fa6coa,Iso-C16:0 CoA Isohexadecanoyl-CoA  (cytoplasm)
   Genes: GEMOB_RS25250

6. 15-methyl-hexa-decanoyl-ACP[acyl-carrier-protein] transferase, EC 2.3.1.180
   15-methyl-hexa-decanoyl-ACP + CoA <=> acyl carrier protein + fa11coa, Iso-C17:0 CoA Isoheptadecanoyl-CoA  (cytoplasm)
   Genes: GEMOB_RS25250

7. 13-methyl-tetra-decanoyl-ACP[acyl-carrier-protein] transferase, EC 2.3.1.180
   13-methyl-tetra-decanoyl-ACP + CoA <=> acyl carrier protein + fa3coa,Iso-C15:0 CoA Isopentadecanoyl-CoA  (cytoplasm)
   Genes: GEMOB_RS25250

8. 12-methyl-tridecanoyl-ACP[acyl-carrier-protein] transferase, EC 2.3.1.180
   12-methyl-tridecanoyl-ACP + CoA <=> acyl carrier protein + fa1coa,Iso-C14:0 CoA Isotetradecanoyl-CoA  (cytoplasm)
   Genes: GEMOB_RS25250

9. 3-methylbutanoyl-CoA[acyl-carrier-protein] transferase, EC 2.3.1.180
   acyl carrier protein + Isovaleryl-CoA <=> 3-methylbutanoyl-ACP,isovaleryl-ACP + CoA  (cytoplasm)
   Genes: GEMOB_RS25250

10. hexadecanoyl-ACP[acyl-carrier-protein] transferase, EC 2.3.1.180
   CoA + Palmitoyl-ACP (n-C16:0ACP) <=> acyl carrier protein + Palmitoyl-CoA (n-C16:0CoA)  (cytoplasm)
   Genes: GEMOB_RS25250

11. stearyl-ACP[acyl-carrier-protein] transferase, EC 2.3.1.180
   CoA + Octadecanoyl-ACP (n-C18:0ACP) <=> acyl carrier protein + Stearoyl-CoA (n-C18:0CoA)  (cytoplasm)
   Genes: GEMOB_RS25250

12. tetradecanoyl-ACP[acyl-carrier-protein] transferase, EC 2.3.1.180
   CoA + Myristoyl-ACP (n-C14:0ACP) <=> acyl carrier protein + Tetradecanoyl-CoA (n-C14:0CoA)  (cytoplasm)
   Genes: GEMOB_RS25250

13. myristoyl-1-acylglycerol-3-phosphate O-acyltransferase, EC 2.3.1.51
   1-tetradecanoyl-sn-glycerol 3-phosphate + Tetradecanoyl-CoA (n-C14:0CoA) => CoA + 1,2-ditetradecanoyl-sn-glycerol 3-phosphate  (cytoplasm)
   Genes: GEMOB_RS47450 or GEMOB_RS35565

14. CDP-diacylglycerol synthetase (n-C14:0), EC 2.7.7.41
   CTP + H+ + 1,2-ditetradecanoyl-sn-glycerol 3-phosphate => CDP-1,2-ditetradecanoylglycerol + Diphosphate  (cytoplasm)
   Genes: GEMOB_RS46105

15. Phosphatidylglycerol synthase (n-C14:0), EC 2.7.8.5
   CDP-1,2-ditetradecanoylglycerol + Glycerol 3-phosphate => CMP + H+ + Phosphatidylglycerophosphate (ditetradecanoyl, n-C14:0)  (cytoplasm)
   Genes: GEMOB_RS14640

16. stearoyl-1-acylglycerol-3-phosphate O-acyltransferase, EC 2.3.1.51
   1-octadecanoyl-sn-glycerol 3-phosphate + Stearoyl-CoA (n-C18:0CoA) => CoA + 1,2-dioctadecanoyl-sn-glycerol 3-phosphate  (cytoplasm)
   Genes: GEMOB_RS47450 or GEMOB_RS35565

17. CDP-diacylglycerol synthetase (n-C18:0), EC 2.7.7.41
   CTP + H+ + 1,2-dioctadecanoyl-sn-glycerol 3-phosphate => CDP-1,2-dioctadecanoylglycerol + Diphosphate  (cytoplasm)
   Genes: GEMOB_RS46105

18. Phosphatidylglycerol synthase (n-C18:0), EC 2.7.8.5
   CDP-1,2-dioctadecanoylglycerol + Glycerol 3-phosphate => CMP + H+ + Phosphatidylglycerophosphate (dioctadecanoyl, n-C18:0)  (cytoplasm)
   Genes: GEMOB_RS14640

19. phosphatidylglycerol phosphate phosphatase (n-C18:0), EC 3.1.3.27
   H2O + Phosphatidylglycerophosphate (dioctadecanoyl, n-C18:0) => Phosphatidylglycerol (dioctadecanoyl, n-C18:0) + phosphate  (cytoplasm)

20. stearoyl-cardiolipin synthase, EC 2.7.8.-
   2 Phosphatidylglycerol (dioctadecanoyl, n-C18:0) <=> cardiolipin (tetraoctadecanoyl, n-C18:0) + Glycerol  (cytoplasm)
   Genes: GEMOB_RS48300

21. myristoyl-cardiolipin synthase, EC 2.7.8.-
   2 Phosphatidylglycerol (ditetradecanoyl, n-C14:0) <=> cardiolipin (tetratetradecanoyl, n-C14:0) + Glycerol  (cytoplasm)
   Genes: GEMOB_RS48300

22. palmitoyl-cardiolipin synthase, EC 2.7.8.-
   2 Phosphatidylglycerol (dihexadecanoyl, n-C16:0) <=> cardiolipin (tetrahexadecanoyl, n-C16:0) + Glycerol  (cytoplasm)
   Genes: GEMOB_RS48300

23. anteisopentadecanoyl-cardiolipin synthase, EC 2.7.8.-
   2 Phosphatidylglycerol (12-methyl-tetradecanoyl, anteiso-C15) <=> cardiolipin (12-methyl-tetradecanoyl, anteiso-C15) + Glycerol  (cytoplasm)
   Genes: GEMOB_RS48300

24. anteisoheptadecanoyl-cardiolipin synthase, EC 2.7.8.-
   2 Phosphatidylglycerol (14-methyl-hexadecanoyl, anteiso-C17) <=> cardiolipin (14-methyl-hexadecanoyl, anteiso-C17) + Glycerol  (cytoplasm)
   Genes: GEMOB_RS48300

25. isotetradecanoyl-cardiolipin synthase, EC 2.7.8.-
   2 Phosphatidylglycerol (12-methyltridecanoyl, iso-C14) <=> cardiolipin (12-methyl-tridecanoyl, iso-C14) + Glycerol  (cytoplasm)
   Genes: GEMOB_RS48300

26. isopentadecanoyl-cardiolipin synthase, EC 2.7.8.-
   2 Phosphatidylglycerol (13-methyltetradecanoyl, iso-C15) <=> cardiolipin (13-methyl-tetradecanoyl, iso-C15) + Glycerol  (cytoplasm)
   Genes: GEMOB_RS48300

27. isohexadecanoyl-cardiolipin synthase, EC 2.7.8.-
   2 Phosphatidylglycerol (14-methylpentadecanoyl, iso-C16) <=> cardiolipin (14-methyl-pentadecanoyl, iso-C16) + Glycerol  (cytoplasm)
   Genes: GEMOB_RS48300

28. isoheptadecanoyl-cardiolipin synthase, EC 2.7.8.-
   2 Phosphatidylglycerol (15-methyl-hexadecanoyl, iso-C17) <=> cardiolipin (15-methyl-hexadecanoyl, iso-C17) + Glycerol  (cytoplasm)
   Genes: GEMOB_RS48300

29. Glycerol Kinase, EC 2.7.1.30
   ATP + Glycerol => ADP + Glycerol 3-phosphate + H+  (cytoplasm)
   Genes: GEMOB_RS16255

30. glycerol-3-phosphate acyltransferase (C12:0), EC 2.3.1.15
   Dodecanoyl-ACP (n-C12:0ACP) + Glycerol 3-phosphate => 1-acyl-sn-glycerol 3-phosphate(2-) + acyl carrier protein  (cytoplasm)
   Genes: GEMOB_RS04735 and GEMOB_RS25245

31. 1-tetradecanoyl-sn-glycerol 3-phosphate O-acyltransferase (n-C12:0), EC 2.3.1.51
   1-acyl-sn-glycerol 3-phosphate(2-) + Dodecanoyl-ACP (n-C12:0ACP) => acyl carrier protein + 1,2-didodecanoyl-sn-glycerol 3-phosphate  (cytoplasm)
   Genes: GEMOB_RS47450 or GEMOB_RS35565

32. CDP-diacylglycerol synthetase (n-C12:0), EC 2.7.7.41
   CTP + H+ + 1,2-didodecanoyl-sn-glycerol 3-phosphate => CDP-1,2-didodecanoylglycerol + Diphosphate  (cytoplasm)
   Genes: GEMOB_RS46105

33. Phosphatidylglycerol synthase (n-C12:0), EC 2.7.8.5
   CDP-1,2-didodecanoylglycerol + Glycerol 3-phosphate => CMP + H+ + Phosphatidylglycerophosphate (didodecanoyl, n-C12:0)  (cytoplasm)
   Genes: GEMOB_RS14640

34. Lysophospholipase L1 (2-acylglycerophosphotidate, n-C12:0), EC 3.1.1.5
   1-acyl-sn-glycerol 3-phosphate(2-) + H2O => laurate + Glycerol 3-phosphate + H+  (cytoplasm)
   Genes: GEMOB_RS18895

35. glycerol-3-phosphate acyltransferase (C14:0), EC 2.3.1.15
   Glycerol 3-phosphate + Myristoyl-ACP (n-C14:0ACP) => 1-tetradecanoyl-sn-glycerol 3-phosphate + acyl carrier protein  (cytoplasm)
   Genes: GEMOB_RS04735 and GEMOB_RS25245

36. 1-tetradecanoyl-sn-glycerol 3-phosphate O-acyltransferase (n-C14:0), EC 2.3.1.51
   1-tetradecanoyl-sn-glycerol 3-phosphate + Myristoyl-ACP (n-C14:0ACP) => acyl carrier protein + 1,2-ditetradecanoyl-sn-glycerol 3-phosphate  (cytoplasm)
   Genes: GEMOB_RS35565 or GEMOB_RS47450

37. Lysophospholipase L1 (2-acylglycerophosphotidate, n-C14:0), EC 3.1.1.5
   1-tetradecanoyl-sn-glycerol 3-phosphate + H2O => Glycerol 3-phosphate + H+ + tetradecanoate (n-C14:0)  (cytoplasm)
   Genes: GEMOB_RS18895

38. glycerol-3-phosphate acyltransferase (C14:1), EC 2.3.1.15
   Glycerol 3-phosphate + cis-tetradec-7-enoyl-[acyl-carrier protein] (n-C14:1) => 1-tetradec-7-enoyl-sn-glycerol 3-phosphate + acyl carrier protein  (cytoplasm)
   Genes: GEMOB_RS25245 and GEMOB_RS04735

39. 1-tetradec-7-enoyl-sn-glycerol 3-phosphate O-acyltransferase (n-C14:1), EC 2.3.1.51
   1-tetradec-7-enoyl-sn-glycerol 3-phosphate + cis-tetradec-7-enoyl-[acyl-carrier protein] (n-C14:1) => acyl carrier protein + 1,2-ditetradec-7-enoyl-sn-glycerol 3-phosphate  (cytoplasm)
   Genes: GEMOB_RS35565 or GEMOB_RS47450

40. CDP-diacylglycerol synthetase (n-C14:1), EC 2.7.7.41
   CTP + H+ + 1,2-ditetradec-7-enoyl-sn-glycerol 3-phosphate => CDP-1,2-ditetradec-7-enoylglycerol + Diphosphate  (cytoplasm)
   Genes: GEMOB_RS46105

41. Phosphatidylglycerol synthase (n-C14:1), EC 2.7.8.5
   CDP-1,2-ditetradec-7-enoylglycerol + Glycerol 3-phosphate => CMP + H+ + Phosphatidylglycerophosphate (ditetradec-7-enoyl, n-C14:1)  (cytoplasm)
   Genes: GEMOB_RS14640

42. Lysophospholipase L1 (2-acylglycerophosphotidate, n-C14:1), EC 3.1.1.5
   1-tetradec-7-enoyl-sn-glycerol 3-phosphate + H2O => Glycerol 3-phosphate + H+ + tetradecenoate (n-C14:1)  (cytoplasm)
   Genes: GEMOB_RS18895

43. glycerol-3-phosphate acyltransferase (C16:0), EC 2.3.1.15
   Glycerol 3-phosphate + Palmitoyl-ACP (n-C16:0ACP) => 1-hexadecanoyl-sn-glycerol 3-phosphate + acyl carrier protein  (cytoplasm)
   Genes: GEMOB_RS25245 and GEMOB_RS04735

44. palmitoyl-1-acylglycerol-3-phosphate O-acyltransferase, EC 2.3.1.51
   1-hexadecanoyl-sn-glycerol 3-phosphate + Palmitoyl-CoA (n-C16:0CoA) => CoA + 1,2-dihexadecanoyl-sn-glycerol 3-phosphate  (cytoplasm)
   Genes: GEMOB_RS35565 or GEMOB_RS47450

45. CDP-diacylglycerol synthetase (n-C16:0), EC 2.7.7.41
   CTP + H+ + 1,2-dihexadecanoyl-sn-glycerol 3-phosphate => CDP-1,2-dihexadecanoylglycerol + Diphosphate  (cytoplasm)
   Genes: GEMOB_RS46105

46. Phosphatidylglycerol synthase (n-C16:0), EC 2.7.8.5
   CDP-1,2-dihexadecanoylglycerol + Glycerol 3-phosphate => CMP + H+ + Phosphatidylglycerophosphate (dihexadecanoyl, n-C16:0)  (cytoplasm)
   Genes: GEMOB_RS14640

47. 1-hexadecanoyl-sn-glycerol 3-phosphate O-acyltransferase (n-C16:0), EC 2.3.1.51
   1-hexadecanoyl-sn-glycerol 3-phosphate + Palmitoyl-ACP (n-C16:0ACP) => acyl carrier protein + 1,2-dihexadecanoyl-sn-glycerol 3-phosphate  (cytoplasm)
   Genes: GEMOB_RS47450 or GEMOB_RS35565

48. Lysophospholipase L1 (2-acylglycerophosphotidate, n-C16:0), EC 3.1.1.5
   1-hexadecanoyl-sn-glycerol 3-phosphate + H2O => Glycerol 3-phosphate + H+ + Hexadecanoate (n-C16:0)  (cytoplasm)
   Genes: GEMOB_RS18895

49. glycerol-3-phosphate acyltransferase (C16:1), EC 2.3.1.15
   Glycerol 3-phosphate + cis-hexadec-9-enoyl-[acyl-carrier protein] (n-C16:1) => 1-hexadec-9-enoyl-sn-glycerol 3-phosphate + acyl carrier protein  (cytoplasm)
   Genes: GEMOB_RS25245 and GEMOB_RS04735

50. 1-hexadec-7-enoyl-sn-glycerol 3-phosphate O-acyltransferase (n-C16:1), EC 2.3.1.51
   1-hexadec-9-enoyl-sn-glycerol 3-phosphate + cis-hexadec-9-enoyl-[acyl-carrier protein] (n-C16:1) => acyl carrier protein + 1,2-dihexadec-9-enoyl-sn-glycerol 3-phosphate  (cytoplasm)
   Genes: GEMOB_RS47450 or GEMOB_RS35565

51. CDP-diacylglycerol synthetase (n-C16:1), EC 2.7.7.41
   CTP + H+ + 1,2-dihexadec-9-enoyl-sn-glycerol 3-phosphate => CDP-1,2-dihexadec-9-enoylglycerol + Diphosphate  (cytoplasm)
   Genes: GEMOB_RS46105

52. Phosphatidylglycerol synthase (n-C16:1), EC 2.7.8.5
   CDP-1,2-dihexadec-9-enoylglycerol + Glycerol 3-phosphate => CMP + H+ + Phosphatidylglycerophosphate (dihexadec-9-enoyl, n-C16:1)  (cytoplasm)
   Genes: GEMOB_RS14640

53. Lysophospholipase L1 (2-acylglycerophosphotidate, n-C16:1), EC 3.1.1.5
   1-hexadec-9-enoyl-sn-glycerol 3-phosphate + H2O => Glycerol 3-phosphate + H+ + Hexadecenoate (n-C16:1)  (cytoplasm)
   Genes: GEMOB_RS18895

54. glycerol-3-phosphate acyltransferase (C18:0), EC 2.3.1.15
   Glycerol 3-phosphate + Octadecanoyl-ACP (n-C18:0ACP) => 1-octadecanoyl-sn-glycerol 3-phosphate + acyl carrier protein  (cytoplasm)
   Genes: GEMOB_RS04735 and GEMOB_RS25245

55. 1-octadecanoyl-sn-glycerol 3-phosphate O-acyltransferase (n-C18:0), EC 2.3.1.51
   1-octadecanoyl-sn-glycerol 3-phosphate + Octadecanoyl-ACP (n-C18:0ACP) => acyl carrier protein + 1,2-dioctadecanoyl-sn-glycerol 3-phosphate  (cytoplasm)
   Genes: GEMOB_RS47450 or GEMOB_RS35565

56. Lysophospholipase L1 (2-acylglycerophosphotidate, n-C18:0), EC 3.1.1.5
   1-octadecanoyl-sn-glycerol 3-phosphate + H2O => Glycerol 3-phosphate + H+ + octadecanoate (n-C18:0)  (cytoplasm)
   Genes: GEMOB_RS18895

57. glycerol-3-phosphate acyltransferase (C18:1), EC 2.3.1.15
   Glycerol 3-phosphate + cis-octadec-11-enoyl-[acyl-carrier protein] (n-C18:1) => 1-octadec-11-enoyl-sn-glycerol 3-phosphate + acyl carrier protein  (cytoplasm)
   Genes: GEMOB_RS04735 and GEMOB_RS25245

58. 1-octadec-7-enoyl-sn-glycerol 3-phosphate O-acyltransferase (n-C18:1), EC 2.3.1.51
   1-octadec-11-enoyl-sn-glycerol 3-phosphate + cis-octadec-11-enoyl-[acyl-carrier protein] (n-C18:1) => acyl carrier protein + 1,2-dioctadec-11-enoyl-sn-glycerol 3-phosphate  (cytoplasm)
   Genes: GEMOB_RS35565 or GEMOB_RS47450

59. CDP-diacylglycerol synthetase (n-C18:1), EC 2.7.7.41
   CTP + H+ + 1,2-dioctadec-11-enoyl-sn-glycerol 3-phosphate => CDP-1,2-dioctadec-11-enoylglycerol + Diphosphate  (cytoplasm)
   Genes: GEMOB_RS46105

60. Phosphatidylglycerol synthase (n-C18:1), EC 2.7.8.5
   CDP-1,2-dioctadec-11-enoylglycerol + Glycerol 3-phosphate => CMP + H+ + Phosphatidylglycerophosphate (dioctadec-11-enoyl, n-C18:1)  (cytoplasm)
   Genes: GEMOB_RS14640

61. Lysophospholipase L1 (2-acylglycerophosphotidate, n-C18:1), EC 3.1.1.5
   1-octadec-11-enoyl-sn-glycerol 3-phosphate + H2O => Glycerol 3-phosphate + H+ + octadecenoate (n-C18:1)  (cytoplasm)
   Genes: GEMOB_RS18895

62. anteisopentadecanoyl-glycerol-3-phosphate O-acyltransferase, EC 2.3.1.15
   fa4coa,Anteiso-C15:0 CoA Anteisopentadecanoyl-CoA + Glycerol 3-phosphate + H+ => 1-anteisopentadecanoyl-sn-glycerol 3-phosphate (12-methyl-tetradecanoyl, anteiso-C15) + CoA  (cytoplasm)
   Genes: GEMOB_RS04735 and GEMOB_RS25245

63. anteisopentadecanoyl-1-acylglycerol-3-phosphate O-acyltransferase, EC 2.3.1.51
   1-anteisopentadecanoyl-sn-glycerol 3-phosphate (12-methyl-tetradecanoyl, anteiso-C15) + fa4coa,Anteiso-C15:0 CoA Anteisopentadecanoyl-CoA => CoA + H+ + 1,2-dianteisopentadecanoyl-sn-glycerol 3-phosphate (12-methyl-tetradecanoyl, anteiso-C15)  (cytoplasm)
   Genes: GEMOB_RS47450 or GEMOB_RS35565

64. anteisopentadecanoyl-phosphatidate cytidylyltransferase, EC 2.7.7.41
   CTP + H+ + 1,2-dianteisopentadecanoyl-sn-glycerol 3-phosphate (12-methyl-tetradecanoyl, anteiso-C15) => CDP-1,2-dianteisopentadecanoylglycerol (12-methyl-tetradecanoyl, anteiso-C15) + Diphosphate  (cytoplasm)
   Genes: GEMOB_RS46105

65. anteisopentadecanoyl-CDPdiacylglycerolsn-glycerol-3-phosphate 3-phosphatidyltransferase, EC 2.7.8.5
   CDP-1,2-dianteisopentadecanoylglycerol (12-methyl-tetradecanoyl, anteiso-C15) + Glycerol 3-phosphate => CMP + H+ + Phosphatidylglycerophosphate (12-methyl-tetradecanoyl, anteiso-C15)  (cytoplasm)
   Genes: GEMOB_RS14640

66. anteisoheptadecanoyl-glycerol-3-phosphate O-acyltransferase, EC 2.3.1.15
   fa12coa,Anteiso-C17:0 CoA Anteisoheptadecanoyl-CoA + Glycerol 3-phosphate => 1-anteisoheptadecanoyl-sn-glycerol 3-phosphate (14-methyl-hexadecanoyl, anteiso-C17) + CoA  (cytoplasm)
   Genes: GEMOB_RS04735 and GEMOB_RS25245

67. anteisoheptadecanoyl-1-acylglycerol-3-phosphate O-acyltransferase, EC 2.3.1.51
   1-anteisoheptadecanoyl-sn-glycerol 3-phosphate (14-methyl-hexadecanoyl, anteiso-C17) + fa12coa,Anteiso-C17:0 CoA Anteisoheptadecanoyl-CoA => CoA + 1,2-dianteisoheptadecanoyl-sn-glycerol 3-phosphate (14-methyl-hexadecanoyl, anteiso-C17)  (cytoplasm)
   Genes: GEMOB_RS47450 or GEMOB_RS35565

68. anteisoheptadecanoyl-phosphatidate cytidylyltransferase, EC 2.7.7.41
   CTP + H+ + 1,2-dianteisoheptadecanoyl-sn-glycerol 3-phosphate (14-methyl-hexadecanoyl, anteiso-C17) => CDP-1,2-dianteisoheptadecanoylglycerol (14-methyl-hexadecanoyl, anteiso-C17) + Diphosphate  (cytoplasm)
   Genes: GEMOB_RS46105

69. anteisoheptadecanoyl-CDPdiacylglycerolsn-glycerol-3-phosphate 3-phosphatidyltransferase, EC 2.7.8.5
   CDP-1,2-dianteisoheptadecanoylglycerol (14-methyl-hexadecanoyl, anteiso-C17) + Glycerol 3-phosphate => CMP + H+ + Phosphatidylglycerophosphate (14-methyl-hexadecanoyl, anteiso-C17)  (cytoplasm)
   Genes: GEMOB_RS14640

70. anteisoheptadecanoyl-Phosphatidylglycerophosphate phosphohydrolase, EC 3.1.3.27
   H2O + Phosphatidylglycerophosphate (14-methyl-hexadecanoyl, anteiso-C17) => Phosphatidylglycerol (14-methyl-hexadecanoyl, anteiso-C17) + phosphate  (cytoplasm)

71. anteisoheptadecanoyl-CDPdiacylglycerol-serine O-phosphatidyltransferase, EC 2.7.8.8
   CDP-1,2-dianteisoheptadecanoylglycerol (14-methyl-hexadecanoyl, anteiso-C17) + L-serine => CMP + H+ + Phosphatidylserine (14-methyl-hexadecanoyl, anteiso-C17)  (cytoplasm)

72. anteisoheptadecanoyl-phosphatidylserine decarboxylase, EC 4.1.1.65
   H+ + Phosphatidylserine (14-methyl-hexadecanoyl, anteiso-C17) => CO2 + Phosphatidylethanolamine (14-methyl-hexadecanoyl, anteiso-C17)  (cytoplasm)

73. isotetradecanoyl-glycerol-3-phosphate O-acyltransferase, EC 2.3.1.15
   Glycerol 3-phosphate + H+ + fa1coa,Iso-C14:0 CoA Isotetradecanoyl-CoA => 1-isotetradecanoyl-sn-glycerol 3-phosphate (12-methyl-tridecanoyl, iso-C14) + CoA  (cytoplasm)
   Genes: GEMOB_RS25245 and GEMOB_RS04735

74. isotetradecanoyl-1-acylglycerol-3-phosphate O-acyltransferase, EC 2.3.1.51
   1-isotetradecanoyl-sn-glycerol 3-phosphate (12-methyl-tridecanoyl, iso-C14) + fa1coa,Iso-C14:0 CoA Isotetradecanoyl-CoA => CoA + H+ + 1,2-diisotetradecanoyl-sn-glycerol 3-phosphate (12-methyl-tridecanoyl, iso-C14)  (cytoplasm)
   Genes: GEMOB_RS35565 or GEMOB_RS47450

75. isotetradecanoyl-phosphatidate cytidylyltransferase, EC 2.7.7.41
   CTP + H+ + 1,2-diisotetradecanoyl-sn-glycerol 3-phosphate (12-methyl-tridecanoyl, iso-C14) => CDP-1,2-diisotetradecanoylglycerol (12-methyl-tridecanoyl, iso-C14) + Diphosphate  (cytoplasm)
   Genes: GEMOB_RS46105

76. isotetradecanoyl-CDPdiacylglycerolsn-glycerol-3-phosphate 3-phosphatidyltransferase, EC 2.7.8.5
   CDP-1,2-diisotetradecanoylglycerol (12-methyl-tridecanoyl, iso-C14) + Glycerol 3-phosphate => CMP + H+ + Phosphatidylglycerophosphate (12-methyltridecanoyl, iso-C14)  (cytoplasm)
   Genes: GEMOB_RS14640

77. isopentadecanoyl-glycerol-3-phosphate O-acyltransferase, EC 2.3.1.15
   Glycerol 3-phosphate + H+ + fa3coa,Iso-C15:0 CoA Isopentadecanoyl-CoA => 1-isopentadecanoyl-sn-glycerol 3-phosphate (13-methyl-tetradecanoyl, iso-C15) + CoA  (cytoplasm)
   Genes: GEMOB_RS04735 and GEMOB_RS25245

78. isopentadecanoyl-1-acylglycerol-3-phosphate O-acyltransferase, EC 2.3.1.51
   1-isopentadecanoyl-sn-glycerol 3-phosphate (13-methyl-tetradecanoyl, iso-C15) + fa3coa,Iso-C15:0 CoA Isopentadecanoyl-CoA => CoA + H+ + 1,2-diisopentadecanoyl-sn-glycerol 3-phosphate (13-methyl-tetradecanoyl, iso-C15)  (cytoplasm)
   Genes: GEMOB_RS35565 or GEMOB_RS47450

79. isopentadecanoyl-phosphatidate cytidylyltransferase, EC 2.7.7.41
   CTP + H+ + 1,2-diisopentadecanoyl-sn-glycerol 3-phosphate (13-methyl-tetradecanoyl, iso-C15) => CDP-1,2-diisopentadecanoylglycerol (13-methyl-tetradecanoyl, iso-C15) + Diphosphate  (cytoplasm)
   Genes: GEMOB_RS46105

80. isopentadecanoyl-CDPdiacylglycerolsn-glycerol-3-phosphate 3-phosphatidyltransferase, EC 2.7.8.5
   CDP-1,2-diisopentadecanoylglycerol (13-methyl-tetradecanoyl, iso-C15) + Glycerol 3-phosphate => CMP + H+ + Phosphatidylglycerophosphate (13-methyltetradecanoyl, iso-C15)  (cytoplasm)
   Genes: GEMOB_RS14640

81. isohexadecanoyl-glycerol-3-phosphate O-acyltransferase, EC 2.3.1.15
   Glycerol 3-phosphate + H+ + fa6coa,Iso-C16:0 CoA Isohexadecanoyl-CoA => 1-isohexadecanoyl-sn-glycerol 3-phosphate (14-methyl-pentadecanoyl, iso-C16) + CoA  (cytoplasm)
   Genes: GEMOB_RS04735 and GEMOB_RS25245

82. isohexadecanoyl-1-acylglycerol-3-phosphate O-acyltransferase, EC 2.3.1.51
   1-isohexadecanoyl-sn-glycerol 3-phosphate (14-methyl-pentadecanoyl, iso-C16) + fa6coa,Iso-C16:0 CoA Isohexadecanoyl-CoA => CoA + H+ + 1,2-diisohexadecanoyl-sn-glycerol 3-phosphate (14-methyl-pentadecanoyl, iso-C16)  (cytoplasm)
   Genes: GEMOB_RS35565 or GEMOB_RS47450

83. isohexadecanoyl-phosphatidate cytidylyltransferase, EC 2.7.7.41
   CTP + H+ + 1,2-diisohexadecanoyl-sn-glycerol 3-phosphate (14-methyl-pentadecanoyl, iso-C16) => CDP-1,2-diisohexadecanoylglycerol (14-methyl-pentadecanoyl, iso-C16) + Diphosphate  (cytoplasm)
   Genes: GEMOB_RS46105

84. isohexadecanoyl-CDPdiacylglycerolsn-glycerol-3-phosphate 3-phosphatidyltransferase, EC 2.7.8.5
   CDP-1,2-diisohexadecanoylglycerol (14-methyl-pentadecanoyl, iso-C16) + Glycerol 3-phosphate => CMP + H+ + Phosphatidylglycerophosphate (14-methylpentadecanoyl, iso-C16)  (cytoplasm)
   Genes: GEMOB_RS14640

85. isoheptadecanoyl-glycerol-3-phosphate O-acyltransferase, EC 2.3.1.15
   Glycerol 3-phosphate + fa11coa, Iso-C17:0 CoA Isoheptadecanoyl-CoA => 1-isoheptadecanoyl-sn-glycerol 3-phosphate (15-methyl-hexadecanoyl, iso-C17) + CoA  (cytoplasm)
   Genes: GEMOB_RS25245 and GEMOB_RS04735

86. isoheptadecanoyl-1-acylglycerol-3-phosphate O-acyltransferase, EC 2.3.1.51
   1-isoheptadecanoyl-sn-glycerol 3-phosphate (15-methyl-hexadecanoyl, iso-C17) + fa11coa, Iso-C17:0 CoA Isoheptadecanoyl-CoA => CoA + 1,2-diisoheptadecanoyl-sn-glycerol 3-phosphate (15-methyl-hexadecanoyl, iso-C17)  (cytoplasm)
   Genes: GEMOB_RS47450 or GEMOB_RS35565

87. isoheptadecanoyl-phosphatidate cytidylyltransferase, EC 2.7.7.41
   CTP + H+ + 1,2-diisoheptadecanoyl-sn-glycerol 3-phosphate (15-methyl-hexadecanoyl, iso-C17) => CDP-1,2-diisoheptadecanoylglycerol (15-methyl-hexadecanoyl, iso-C17) + Diphosphate  (cytoplasm)
   Genes: GEMOB_RS46105

88. isoheptadecanoyl-CDPdiacylglycerolsn-glycerol-3-phosphate 3-phosphatidyltransferase, EC 2.7.8.5
   CDP-1,2-diisoheptadecanoylglycerol (15-methyl-hexadecanoyl, iso-C17) + Glycerol 3-phosphate => CMP + H+ + Phosphatidylglycerophosphate (15-methyl-hexadecanoyl, iso-C17)  (cytoplasm)
   Genes: GEMOB_RS14640

89. isoheptadecanoyl-Phosphatidylglycerophosphate phosphohydrolase, EC 3.1.3.27
   H2O + Phosphatidylglycerophosphate (15-methyl-hexadecanoyl, iso-C17) => Phosphatidylglycerol (15-methyl-hexadecanoyl, iso-C17) + phosphate  (cytoplasm)

90. isoheptadecanoyl-CDPdiacylglycerol-serine O-phosphatidyltransferase, EC 2.7.8.8
   CDP-1,2-diisoheptadecanoylglycerol (15-methyl-hexadecanoyl, iso-C17) + L-serine => CMP + H+ + Phosphatidylserine (15-methyl-hexadecanoyl, iso-C17)  (cytoplasm)

91. isoheptadecanoyl-phosphatidylserine decarboxylase, EC 4.1.1.65
   H+ + Phosphatidylserine (15-methyl-hexadecanoyl, iso-C17) => CO2 + Phosphatidylethanolamine (15-methyl-hexadecanoyl, iso-C17)  (cytoplasm)

92. glycerol-3-phosphate cytidylyltransferase, EC 2.7.7.39
   CTP + Glycerol 3-phosphate + H+ => CDPglycerol + Diphosphate  (cytoplasm)
   Genes: GEMOB_RS50520

93. Glycerol-3-Phosphate Dehydrogenase (NAD), EC 1.1.1.94
   Glycerol 3-phosphate + NAD+ <=> Dihydroxyacetone phosphate + H+ + NADH  (cytoplasm)
   Genes: GEMOB_RS25390

94. Alkaline Phosphatase, EC 3.1.3.1
   Dihydroxyacetone phosphate + H2O => glycerone + phosphate  (cytoplasm)
   Genes: GEMOB_RS48120 or GEMOB_RS09125 or GEMOB_RS52740 or GEMOB_RS17315 or GEMOB_RS50935 or GEMOB_RS07665 or GEMOB_RS11410 or GEMOB_RS47855 or GEMOB_RS50545 or GEMOB_RS52615

95. glycerol-3-phosphate dehydrogenase (NADP), EC 1.1.1.94
   Glycerol 3-phosphate + NADP+ => Dihydroxyacetone phosphate + H+ + NADPH  (cytoplasm)
   Genes: GEMOB_RS25390

96. glycerol 3 phosphate oxidase, EC 1.1.3.21
   Glycerol 3-phosphate + O2 => Dihydroxyacetone phosphate + Hydrogen peroxide  (cytoplasm)
   Genes: GEMOB_RS14395

97. Phosphatidylserine syntase (n-C18:0), EC 2.7.8.8
   CDP-1,2-dioctadecanoylglycerol + L-serine => CMP + H+ + phosphatidylserine (dioctadecanoyl, n-C18:0)  (cytoplasm)

98. Phosphatidylserine decarboxylase (n-C18:0), EC 4.1.1.65
   H+ + phosphatidylserine (dioctadecanoyl, n-C18:0) => CO2 + phosphatidylethanolamine (dioctadecanoyl, n-C18:0)  (cytoplasm)

99. diacylglycerol kinase (n-C12:0), EC 2.7.1.107
   1,2-Diacyl-sn-glycerol (didodecanoyl, n-C12:0) + ATP => ADP + H+ + 1,2-didodecanoyl-sn-glycerol 3-phosphate  (cytoplasm)
   Genes: GEMOB_RS46100 or GEMOB_RS08140

100. diacylglycerol kinase (n-C14:0), EC 2.7.1.107
   1,2-Diacyl-sn-glycerol (ditetradecanoyl, n-C14:0) + ATP => ADP + H+ + 1,2-ditetradecanoyl-sn-glycerol 3-phosphate  (cytoplasm)
   Genes: GEMOB_RS08140 or GEMOB_RS46100

101. diacylglycerol kinase (n-C14:1), EC 2.7.1.107
   1,2-Diacyl-sn-glycerol (ditetradec-7-enoyl, n-C14:1) + ATP => ADP + H+ + 1,2-ditetradec-7-enoyl-sn-glycerol 3-phosphate  (cytoplasm)
   Genes: GEMOB_RS46100 or GEMOB_RS08140

102. diacylglycerol kinase (n-C16:0), EC 2.7.1.107
   1,2-Diacyl-sn-glycerol (dihexadecanoyl, n-C16:0) + ATP => ADP + H+ + 1,2-dihexadecanoyl-sn-glycerol 3-phosphate  (cytoplasm)
   Genes: GEMOB_RS46100 or GEMOB_RS08140

103. diacylglycerol kinase (n-C16:1), EC 2.7.1.107
   1,2-Diacyl-sn-glycerol (dihexadec-9-enoyl, n-C16:1) + ATP => ADP + H+ + 1,2-dihexadec-9-enoyl-sn-glycerol 3-phosphate  (cytoplasm)
   Genes: GEMOB_RS08140 or GEMOB_RS46100

104. diacylglycerol kinase (n-C18:0), EC 2.7.1.107
   1,2-Diacyl-sn-glycerol (dioctadecanoyl, n-C18:0) + ATP => ADP + H+ + 1,2-dioctadecanoyl-sn-glycerol 3-phosphate  (cytoplasm)
   Genes: GEMOB_RS46100 or GEMOB_RS08140

105. diacylglycerol kinase (n-C18:1), EC 2.7.1.107
   1,2-Diacyl-sn-glycerol (dioctadec-11-enoyl, n-C18:1) + ATP => ADP + H+ + 1,2-dioctadec-11-enoyl-sn-glycerol 3-phosphate  (cytoplasm)
   Genes: GEMOB_RS08140 or GEMOB_RS46100

106. Glycerophosphodiester Phosphodiesterase (Glycerophosphocholine), EC 3.1.4.2, 3.1.4.46
   sn-Glycero-3-phosphocholine + H2O => Choline + Glycerol 3-phosphate + H+  (cytoplasm)
   Genes: GEMOB_RS03855

107. anteisoheptadecanoyl-Diacylglycerol kinase, EC 2.7.1.107
   1,2-Dianteisoheptadecanoyl-sn-glycerol + ATP => ADP + H+ + 1,2-dianteisoheptadecanoyl-sn-glycerol 3-phosphate (14-methyl-hexadecanoyl, anteiso-C17)  (cytoplasm)
   Genes: GEMOB_RS08140 or GEMOB_RS46100

108. anteisopentadecanoyl-Diacylglycerol kinase, EC 2.7.1.107
   1,2-Dianteisopentadecanoyl-sn-glycerol + ATP => ADP + H+ + 1,2-dianteisopentadecanoyl-sn-glycerol 3-phosphate (12-methyl-tetradecanoyl, anteiso-C15)  (cytoplasm)
   Genes: GEMOB_RS46100 or GEMOB_RS08140

109. isoheptadecanoyl-Diacylglycerol kinase, EC 2.7.1.107
   1,2-Diisoheptadecanoyl-sn-glycerol + ATP => ADP + H+ + 1,2-diisoheptadecanoyl-sn-glycerol 3-phosphate (15-methyl-hexadecanoyl, iso-C17)  (cytoplasm)
   Genes: GEMOB_RS46100 or GEMOB_RS08140

110. isohexadecanoyl-Diacylglycerol kinase, EC 2.7.1.107
   1,2-Diisohexadecanoyl-sn-glycerol + ATP => ADP + H+ + 1,2-diisohexadecanoyl-sn-glycerol 3-phosphate (14-methyl-pentadecanoyl, iso-C16)  (cytoplasm)
   Genes: GEMOB_RS46100 or GEMOB_RS08140

111. isopentadecanoyl-Diacylglycerol kinase, EC 2.7.1.107
   1,2-Diisopentadecanoyl-sn-glycerol + ATP => ADP + H+ + 1,2-diisopentadecanoyl-sn-glycerol 3-phosphate (13-methyl-tetradecanoyl, iso-C15)  (cytoplasm)
   Genes: GEMOB_RS08140 or GEMOB_RS46100

112. isotetradecanoyl-Diacylglycerol kinase, EC 2.7.1.107
   1,2-Diisotetradecanoyl-sn-glycerol + ATP => ADP + H+ + 1,2-diisotetradecanoyl-sn-glycerol 3-phosphate (12-methyl-tridecanoyl, iso-C14)  (cytoplasm)
   Genes: GEMOB_RS46100 or GEMOB_RS08140

113. Lysophospholipase L1 (2-acylglycerophosphoethanolamine, n-C12:0), EC 3.1.1.5
   1-Acyl-sn-glycero-3-phosphoethanolamine (n-C12:0) + H2O => laurate + sn-Glycero-3-phosphoethanolamine + H+  (cytoplasm)
   Genes: GEMOB_RS18895

114. Glycerophosphodiester phosphodiesterase (Glycerophosphoethanolamine), EC 3.1.4.46
   sn-Glycero-3-phosphoethanolamine + H2O => Ethanolamine + Glycerol 3-phosphate + H+  (cytoplasm)
   Genes: GEMOB_RS03855

115. Lysophospholipase L1 (2-acylglycerophosphoethanolamine, n-C14:0), EC 3.1.1.5
   1-Acyl-sn-glycero-3-phosphoethanolamine (n-C14:0) + H2O => sn-Glycero-3-phosphoethanolamine + H+ + tetradecanoate (n-C14:0)  (cytoplasm)
   Genes: GEMOB_RS18895

116. Lysophospholipase L1 (2-acylglycerophosphoethanolamine, n-C14:1), EC 3.1.1.5
   1-Acyl-sn-glycero-3-phosphoethanolamine (n-C14:1) + H2O => sn-Glycero-3-phosphoethanolamine + H+ + tetradecenoate (n-C14:1)  (cytoplasm)
   Genes: GEMOB_RS18895

117. Lysophospholipase L1 (2-acylglycerophosphoethanolamine, n-C16:0), EC 3.1.1.5
   1-Acyl-sn-glycero-3-phosphoethanolamine (n-C16:0) + H2O => sn-Glycero-3-phosphoethanolamine + H+ + Hexadecanoate (n-C16:0)  (cytoplasm)
   Genes: GEMOB_RS18895

118. Lysophospholipase L1 (2-acylglycerophosphoethanolamine, n-C16:1), EC 3.1.1.5
   1-Acyl-sn-glycero-3-phosphoethanolamine (n-C16:1) + H2O => sn-Glycero-3-phosphoethanolamine + H+ + Hexadecenoate (n-C16:1)  (cytoplasm)
   Genes: GEMOB_RS18895

119. Lysophospholipase L1 (2-acylglycerophosphoethanolamine, n-C18:0), EC 3.1.1.5
   1-Acyl-sn-glycero-3-phosphoethanolamine (n-C18:0) + H2O => sn-Glycero-3-phosphoethanolamine + H+ + octadecanoate (n-C18:0)  (cytoplasm)
   Genes: GEMOB_RS18895

120. Lysophospholipase L1 (2-acylglycerophosphoethanolamine, n-C18:1), EC 3.1.1.5
   1-Acyl-sn-glycero-3-phosphoethanolamine (n-C18:1) + H2O => sn-Glycero-3-phosphoethanolamine + H+ + octadecenoate (n-C18:1)  (cytoplasm)
   Genes: GEMOB_RS18895

121. Lysophospholipase L1 (2-acylglycerophosphoglycerol, n-C12:0), EC 3.1.1.5
   1-Acyl-sn-glycero-3-phosphoglycerol (n-C12:0) + H2O => laurate + Glycerophosphoglycerol + H+  (cytoplasm)
   Genes: GEMOB_RS18895

122. Glycerophosphodiester phosphodiesterase (Glycerophosphoglycerol), EC 3.1.4.46
   Glycerophosphoglycerol + H2O => Glycerol 3-phosphate + Glycerol + H+  (cytoplasm)
   Genes: GEMOB_RS03855

123. Lysophospholipase L1 (2-acylglycerophosphoglycerol, n-C14:0), EC 3.1.1.5
   1-Acyl-sn-glycero-3-phosphoglycerol (n-C14:0) + H2O => Glycerophosphoglycerol + H+ + tetradecanoate (n-C14:0)  (cytoplasm)
   Genes: GEMOB_RS18895

124. Lysophospholipase L1 (2-acylglycerophosphoglycerol, n-C14:1), EC 3.1.1.5
   1-Acyl-sn-glycero-3-phosphoglycerol (n-C14:1) + H2O => Glycerophosphoglycerol + H+ + tetradecenoate (n-C14:1)  (cytoplasm)
   Genes: GEMOB_RS18895

125. Lysophospholipase L1 (2-acylglycerophosphoglycerol, n-C16:0), EC 3.1.1.5
   1-Acyl-sn-glycero-3-phosphoglycerol (n-C16:0) + H2O => Glycerophosphoglycerol + H+ + Hexadecanoate (n-C16:0)  (cytoplasm)
   Genes: GEMOB_RS18895

126. Lysophospholipase L1 (2-acylglycerophosphoglycerol, n-C16:1), EC 3.1.1.5
   1-Acyl-sn-glycero-3-phosphoglycerol (n-C16:1) + H2O => Glycerophosphoglycerol + H+ + Hexadecenoate (n-C16:1)  (cytoplasm)
   Genes: GEMOB_RS18895

127. Lysophospholipase L1 (2-acylglycerophosphoglycerol, n-C18:0), EC 3.1.1.5
   1-Acyl-sn-glycero-3-phosphoglycerol (n-C18:0) + H2O => Glycerophosphoglycerol + H+ + octadecanoate (n-C18:0)  (cytoplasm)
   Genes: GEMOB_RS18895

128. Lysophospholipase L1 (2-acylglycerophosphoglycerol, n-C18:1), EC 3.1.1.5
   1-Acyl-sn-glycero-3-phosphoglycerol (n-C18:1) + H2O => Glycerophosphoglycerol + H+ + octadecenoate (n-C18:1)  (cytoplasm)
   Genes: GEMOB_RS18895

129. Lysophospholipase L2 (2-acylglycerophosphotidate, n-C12:0), EC 3.1.1.5
   2-dodecanoyl-sn-glycerol 3-phosphate + H2O => laurate + Glycerol 3-phosphate + 2 H+  (cytoplasm)
   Genes: GEMOB_RS18895

130. Lysophospholipase L2 (2-acylglycerophosphotidate, n-C14:0), EC 3.1.1.5
   2-tetradecanoyl-sn-glycerol 3-phosphate + H2O => Glycerol 3-phosphate + 2 H+ + tetradecanoate (n-C14:0)  (cytoplasm)
   Genes: GEMOB_RS18895

131. Lysophospholipase L2 (2-acylglycerophosphotidate, n-C14:1), EC 3.1.1.5
   2-tetradec-7-enoyl-sn-glycerol 3-phosphate + H2O => Glycerol 3-phosphate + 2 H+ + tetradecenoate (n-C14:1)  (cytoplasm)
   Genes: GEMOB_RS18895

132. Lysophospholipase L2 (2-acylglycerophosphotidate, n-C16:0), EC 3.1.1.5
   2-hexadecanoyl-sn-glycerol 3-phosphate + H2O => Glycerol 3-phosphate + 2 H+ + Hexadecanoate (n-C16:0)  (cytoplasm)
   Genes: GEMOB_RS18895

133. Lysophospholipase L2 (2-acylglycerophosphotidate, n-C16:1), EC 3.1.1.5
   2-hexadec-9-enoyl-sn-glycerol 3-phosphate + H2O => Glycerol 3-phosphate + 2 H+ + Hexadecenoate (n-C16:1)  (cytoplasm)
   Genes: GEMOB_RS18895

134. Lysophospholipase L2 (2-acylglycerophosphotidate, n-C18:0), EC 3.1.1.5
   2-octadecanoyl-sn-glycerol 3-phosphate + H2O => Glycerol 3-phosphate + 2 H+ + octadecanoate (n-C18:0)  (cytoplasm)
   Genes: GEMOB_RS18895

135. Lysophospholipase L2 (2-acylglycerophosphotidate, n-C18:1), EC 3.1.1.5
   2-octadec-11-enoyl-sn-glycerol 3-phosphate + H2O => Glycerol 3-phosphate + 2 H+ + octadecenoate (n-C18:1)  (cytoplasm)
   Genes: GEMOB_RS18895

136. Lysophospholipase L2 (2-acylglycerophosphoethanolamine, n-C12:0), EC 3.1.1.5
   2-Acyl-sn-glycero-3-phosphoethanolamine (n-C12:0) + H2O => laurate + sn-Glycero-3-phosphoethanolamine + H+  (cytoplasm)
   Genes: GEMOB_RS18895

137. Lysophospholipase L2 (2-acylglycerophosphoethanolamine, n-C14:0), EC 3.1.1.5
   2-Acyl-sn-glycero-3-phosphoethanolamine (n-C14:0) + H2O => sn-Glycero-3-phosphoethanolamine + H+ + tetradecanoate (n-C14:0)  (cytoplasm)
   Genes: GEMOB_RS18895

138. Lysophospholipase L2 (2-acylglycerophosphoethanolamine, n-C14:1), EC 3.1.1.5
   2-Acyl-sn-glycero-3-phosphoethanolamine (n-C14:1) + H2O => sn-Glycero-3-phosphoethanolamine + H+ + tetradecenoate (n-C14:1)  (cytoplasm)
   Genes: GEMOB_RS18895

139. Lysophospholipase L2 (2-acylglycerophosphoethanolamine, n-C16:0), EC 3.1.1.5
   2-Acyl-sn-glycero-3-phosphoethanolamine (n-C16:0) + H2O => sn-Glycero-3-phosphoethanolamine + H+ + Hexadecanoate (n-C16:0)  (cytoplasm)
   Genes: GEMOB_RS18895

140. Lysophospholipase L2 (2-acylglycerophosphoethanolamine, n-C16:1), EC 3.1.1.5
   2-Acyl-sn-glycero-3-phosphoethanolamine (n-C16:1) + H2O => sn-Glycero-3-phosphoethanolamine + H+ + Hexadecenoate (n-C16:1)  (cytoplasm)
   Genes: GEMOB_RS18895

141. Lysophospholipase L2 (2-acylglycerophosphoethanolamine, n-C18:0), EC 3.1.1.5
   2-Acyl-sn-glycero-3-phosphoethanolamine (n-C18:0) + H2O => sn-Glycero-3-phosphoethanolamine + H+ + octadecanoate (n-C18:0)  (cytoplasm)
   Genes: GEMOB_RS18895

142. Lysophospholipase L2 (2-acylglycerophosphoethanolamine, n-C18:1), EC 3.1.1.5
   2-Acyl-sn-glycero-3-phosphoethanolamine (n-C18:1) + H2O => sn-Glycero-3-phosphoethanolamine + H+ + octadecenoate (n-C18:1)  (cytoplasm)
   Genes: GEMOB_RS18895

143. Lysophospholipase L2 (2-acylglycerophosphoglycerol, n-C12:0), EC 3.1.1.5
   2-Acyl-sn-glycero-3-phosphoglycerol (n-C12:0) + H2O => laurate + Glycerophosphoglycerol + H+  (cytoplasm)
   Genes: GEMOB_RS18895

144. Lysophospholipase L2 (2-acylglycerophosphoglycerol, n-C14:0), EC 3.1.1.5
   2-Acyl-sn-glycero-3-phosphoglycerol (n-C14:0) + H2O => Glycerophosphoglycerol + H+ + tetradecanoate (n-C14:0)  (cytoplasm)
   Genes: GEMOB_RS18895

145. Lysophospholipase L2 (2-acylglycerophosphoglycerol, n-C14:1), EC 3.1.1.5
   2-Acyl-sn-glycero-3-phosphoglycerol (n-C14:1) + H2O => Glycerophosphoglycerol + H+ + tetradecenoate (n-C14:1)  (cytoplasm)
   Genes: GEMOB_RS18895

146. Lysophospholipase L2 (2-acylglycerophosphoglycerol, n-C16:0), EC 3.1.1.5
   2-Acyl-sn-glycero-3-phosphoglycerol (n-C16:0) + H2O => Glycerophosphoglycerol + H+ + Hexadecanoate (n-C16:0)  (cytoplasm)
   Genes: GEMOB_RS18895

147. Lysophospholipase L2 (2-acylglycerophosphoglycerol, n-C16:1), EC 3.1.1.5
   2-Acyl-sn-glycero-3-phosphoglycerol (n-C16:1) + H2O => Glycerophosphoglycerol + H+ + Hexadecenoate (n-C16:1)  (cytoplasm)
   Genes: GEMOB_RS18895

148. Lysophospholipase L2 (2-acylglycerophosphoglycerol, n-C18:0), EC 3.1.1.5
   2-Acyl-sn-glycero-3-phosphoglycerol (n-C18:0) + H2O => Glycerophosphoglycerol + H+ + octadecanoate (n-C18:0)  (cytoplasm)
   Genes: GEMOB_RS18895

149. Lysophospholipase L2 (2-acylglycerophosphoglycerol, n-C18:1), EC 3.1.1.5
   2-Acyl-sn-glycero-3-phosphoglycerol (n-C18:1) + H2O => Glycerophosphoglycerol + H+ + octadecenoate (n-C18:1)  (cytoplasm)
   Genes: GEMOB_RS18895

Genes: GEMOB_RS25250, GEMOB_RS47450, GEMOB_RS35565, GEMOB_RS48120, GEMOB_RS09125, GEMOB_RS52740, GEMOB_RS17315, GEMOB_RS50935, GEMOB_RS07665, GEMOB_RS11410, GEMOB_RS47855, GEMOB_RS50545, GEMOB_RS52615, GEMOB_RS48300, GEMOB_RS46100, GEMOB_RS08140, GEMOB_RS46105, GEMOB_RS04735, GEMOB_RS25245, GEMOB_RS50520, GEMOB_RS25390, GEMOB_RS14395, GEMOB_RS16255, GEMOB_RS03855, GEMOB_RS18895, GEMOB_RS14640

Subsystem: Glycerophospholipid metabolism